A KEGG organism pathway
Organism: Candidatus Karelsulcia muelleri PSPU (Prokaryotes > Bacteria > Bacteroidota > Karelsulcia)
Genes are placed on KEGG's reference pathway by orthology. The organism may not use every step.

[Genes]
* yidC (SMPSPU_002): inner membrane protein YidC [K03217]
* secY (SMPSPU_259): preprotein translocase SecY subunit [K03076]
* secA (SMPSPU_149): translocase [K03070; EC 7.4.2.8]

Name of this pathway: Quorum sensing - Candidatus Karelsulcia muelleri PSPU
KEGG pathway smup02024
Class: Cellular Processes > Cellular community - prokaryotes
